Cardiolipin Biosynthesis CL(i-13:0/a-17:0/i-22:0/18:2(9Z,11Z))[rac] (SMP0421396)

Organism: Mus musculus
Category: Metabolite Pathway / Metabolic

Description:
Cardiolipin (CL) is an important component of the inner mitochondrial membrane where it constitutes about 20% of the total lipid composition. It is essential for the optimal function of numerous enzymes that are involved in mitochondrial energy metabolism (Wikipedia). Cardiolipin biosynthesis occurs mainly in the mitochondria, but there also exists an alternative synthesis route for CDP-diacylglycerol that takes place in the endoplasmic reticulum. This second route may supplement this pathway. All membrane-localized enzymes are coloured dark green in the image. First, dihydroxyacetone phosphate (or glycerone phosphate) from glycolysis is used by the cytosolic enzyme glycerol-3-phosphate dehydrogenase [NAD(+)] to synthesize sn-glycerol 3-phosphate. Second, the mitochondrial outer membrane enzyme glycerol-3-phosphate acyltransferase esterifies an acyl-group to the sn-1 position of sn-glycerol 3-phosphate to form 1-acyl-sn-glycerol 3-phosphate (lysophosphatidic acid or LPA). Third, the enzyme 1-acyl-sn-glycerol-3-phosphate acyltransferase converts LPA into phosphatidic acid (PA or 1,2-diacyl-sn-glycerol 3-phosphate) by esterifying an acyl-group to the sn-2 position of the glycerol backbone. PA is then transferred to the inner mitochondrial membrane to continue cardiolipin synthesis. Fourth, magnesium-dependent phosphatidate cytidylyltransferase catalyzes the conversion of PA into CDP-diacylglycerol. Fifth, CDP-diacylglycerol--glycerol-3-phosphate 3-phosphatidyltransferase synthesizes phosphatidylglycerophosphate (PGP). Sixth, phosphatidylglycerophosphatase and protein-tyrosine phosphatase dephosphorylates PGP to form phosphatidylglycerol (PG). Last, cardiolipin synthase catalyzes the synthesis of cardiolipin by transferring a phosphatidyl group from a second CDP-diacylglycerol to PG. It requires a divalent metal cation cofactor.

References:
PMID 3027100, PMID 3755721, PMID 3015943, PMID 1721057, PMID 16682971, PMID 16141072